# Metabolic pathways - Runella slithyformis (part 3 of 8)
KEGG pathway rsi01100
Organism: Runella slithyformis (Prokaryotes > Bacteria > Bacteroidota > Runella)
The steps and any description are KEGG's general ones. This genome's genes are matched to them by orthology.

Coenzyme A biosynthesis, pantothenate => CoA (module M00120, complete in this genome)
Step 2: D-4'-Phosphopantothenate <=> (R)-4'-Phosphopantothenoyl-L-cysteine. CTP + D-4'-Phosphopantothenate + L-Cysteine <=> CMP + Diphosphate + (R)-4'-Phosphopantothenoyl-L-cysteine (R04231, EC 6.3.2.5). Catalysed by phosphopantothenoylcysteine decarboxylase / phosphopantothenate---cysteine ligase: Runsl_4243.
Step 3: (R)-4'-Phosphopantothenoyl-L-cysteine <=> Pantetheine 4'-phosphate. (R)-4'-Phosphopantothenoyl-L-cysteine <=> Pantetheine 4'-phosphate + CO2 (R03269, EC 4.1.1.36). Catalysed by phosphopantothenoylcysteine decarboxylase / phosphopantothenate---cysteine ligase: Runsl_4243.
Step 4: Pantetheine 4'-phosphate <=> Dephospho-CoA. ATP + Pantetheine 4'-phosphate <=> Diphosphate + Dephospho-CoA (R03035, EC 2.7.7.3). Catalysed by pantetheine-phosphate adenylyltransferase: Runsl_3778.
Step 5: Dephospho-CoA <=> CoA. ATP + Dephospho-CoA <=> ADP + CoA (R00130, EC 2.7.1.24). Catalysed by dephospho-CoA kinase: Runsl_3181.

Galacturonate degradation, bacteria, galacturonate => pyruvate + glyceraldehyde-3P (module M00631, complete in this genome)
Step 1: D-Galacturonate <=> D-Tagaturonate (R01983, EC 5.3.1.12). Catalysed by glucuronate isomerase: Runsl_2283.
Step 2: D-Tagaturonate <=> D-Altronate. D-Altronate + NAD+ <=> D-Tagaturonate + NADH + H+ (R02555, EC 1.1.1.58). Catalysed by tagaturonate reductase: Runsl_2062, Runsl_2282.
Step 3: D-Altronate <=> 2-Dehydro-3-deoxy-D-gluconate. D-Altronate <=> 2-Dehydro-3-deoxy-D-gluconate + H2O (R01540, EC 4.2.1.7). Catalysed by altronate hydrolase: Runsl_5754.
Step 4: 2-Dehydro-3-deoxy-D-gluconate <=> 2-Dehydro-3-deoxy-6-phospho-D-gluconate. ATP + 2-Dehydro-3-deoxy-D-gluconate <=> ADP + 2-Dehydro-3-deoxy-6-phospho-D-gluconate (R01541, EC 2.7.1.45). Catalysed by 2-dehydro-3-deoxygluconokinase: Runsl_2284, Runsl_3991.
Step 5: 2-Dehydro-3-deoxy-6-phospho-D-gluconate <=> Pyruvate + D-Glyceraldehyde 3-phosphate. 2-Dehydro-3-deoxy-6-phospho-D-gluconate <=> D-Glyceraldehyde 3-phosphate + Pyruvate (R05605, EC 4.1.2.14). Catalysed by 2-dehydro-3-deoxyphosphogluconate aldolase / (4S)-4-hydroxy-2-oxoglutarate aldolase: Runsl_2285, Runsl_5021.

Molybdenum cofactor biosynthesis, GTP => molybdenum cofactor (module M00880, complete in this genome)
Step 1: GTP <=> (8S)-3',8-Cyclo-7,8-dihydroguanosine 5'-triphosphate. GTP + S-Adenosyl-L-methionine + Reduced acceptor <=> (8S)-3',8-Cyclo-7,8-dihydroguanosine 5'-triphosphate + 5'-Deoxyadenosine + L-Methionine + Acceptor (R09394, EC 4.1.99.22). Catalysed by GTP 3',8-cyclase: Runsl_4163.
Step 2: (8S)-3',8-Cyclo-7,8-dihydroguanosine 5'-triphosphate <=> Precursor Z. (8S)-3',8-Cyclo-7,8-dihydroguanosine 5'-triphosphate + H2O <=> Precursor Z + Diphosphate (R11372, EC 4.6.1.17). Catalysed by cyclic pyranopterin monophosphate synthase: Runsl_2397.
Step 3: Precursor Z <=> Molybdopterin. Precursor Z + 2 Thiocarboxy-[sulfur-carrier protein] <=> Molybdopterin + 2 Sulfur-carrier protein (R09395, EC 2.8.1.12). Catalysed by molybdopterin synthase catalytic subunit: Runsl_4443.
Step 4: Molybdopterin <=> Adenylated molybdopterin. ATP + Molybdopterin <=> Diphosphate + Adenylated molybdopterin (R09726, EC 2.7.7.75). Catalysed by molybdopterin adenylyltransferase: Runsl_4511.
Step 5: Adenylated molybdopterin <=> Molybdoenzyme molybdenum cofactor. Adenylated molybdopterin + Molybdate <=> Molybdoenzyme molybdenum cofactor + AMP + H2O (R09735, EC 2.10.1.1). Catalysed by molybdopterin molybdotransferase: Runsl_1023.

Adenine ribonucleotide biosynthesis, IMP => ADP,ATP (module M00049, complete in this genome)
Step 1: IMP <=> N6-(1,2-Dicarboxyethyl)-AMP. GTP + IMP + L-Aspartate <=> GDP + Orthophosphate + N6-(1,2-Dicarboxyethyl)-AMP (R01135, EC 6.3.4.4). Catalysed by adenylosuccinate synthase: Runsl_3586.
Step 2: N6-(1,2-Dicarboxyethyl)-AMP <=> AMP. N6-(1,2-Dicarboxyethyl)-AMP <=> Fumarate + AMP (R01083, EC 4.3.2.2). Catalysed by adenylosuccinate lyase: Runsl_5494.
Step 3: AMP <=> ADP. ATP + AMP <=> 2 ADP (R00127, EC 2.7.4.3). Catalysed by adenylate kinase: Runsl_2212.
Step 4: ADP <=> ATP. ATP + NDP <=> ADP + Nucleoside triphosphate (R00331, EC 2.7.4.6). Catalysed by nucleoside-diphosphate kinase: Runsl_2377.

Isoleucine biosynthesis, pyruvate => 2-oxobutanoate (module M00535, complete in this genome)
Step 1: Pyruvate <=> (R)-2-Methylmalate. Acetyl-CoA + Pyruvate + H2O <=> (R)-2-Methylmalate + CoA (R07399, EC 2.3.3.21). Catalysed by (R)-citramalate synthase: Runsl_0744.
Step 2: (R)-2-Methylmalate <=> 2-Methylmaleate. (R)-2-Methylmalate <=> 2-Methylmaleate + H2O (R03896, EC 4.2.1.35). Catalysed by 3-isopropylmalate/(R)-2-methylmalate dehydratase large subunit: Runsl_0746; 3-isopropylmalate/(R)-2-methylmalate dehydratase small subunit: Runsl_0745.
Step 3: 2-Methylmaleate <=> D-erythro-3-Methylmalate. 2-Methylmaleate + H2O <=> D-erythro-3-Methylmalate (R03898, EC 4.2.1.35). Catalysed by 3-isopropylmalate/(R)-2-methylmalate dehydratase large subunit: Runsl_0746; 3-isopropylmalate/(R)-2-methylmalate dehydratase small subunit: Runsl_0745.
Step 4: D-erythro-3-Methylmalate <=> 2-Oxobutanoate. 2-Oxobutanoate + CO2 + NADH + H+ <=> D-erythro-3-Methylmalate + NAD+ (R00994, EC 1.1.1.85). Catalysed by 3-isopropylmalate dehydrogenase: Runsl_0742.

Glycine cleavage system (module M00621, complete in this genome)
Step 1: Glycine + Lipoylprotein <=> [Protein]-S8-aminomethyldihydrolipoyllysine + CO2 (R03425, EC 1.4.4.2). Catalysed by glycine cleavage system P protein (glycine dehydrogenase): Runsl_1398.
Step 2: [Protein]-S8-aminomethyldihydrolipoyllysine + Tetrahydrofolate <=> Dihydrolipoylprotein + 5,10-Methylenetetrahydrofolate + Ammonia (R04125, EC 2.1.2.10). Catalysed by glycine cleavage system T protein (aminomethyltransferase): Runsl_2299.
Step 3: Dihydrolipoylprotein <=> Lipoylprotein. Dihydrolipoylprotein + NAD+ <=> Lipoylprotein + NADH + H+ (R03815, EC 1.8.1.4). Catalysed by dihydrolipoyl dehydrogenase: Runsl_1146, Runsl_3005.
Step 4: From the substrate of step 2: Glycine + Tetrahydrofolate <=> Ammonia + 5,10-Methylenetetrahydrofolate. Glycine + Tetrahydrofolate + NAD+ <=> 5,10-Methylenetetrahydrofolate + Ammonia + CO2 + NADH + H+ (R01221, EC 1.4.1.27). Catalysed by glycine cleavage system P protein (glycine dehydrogenase): Runsl_1398; dihydrolipoyl dehydrogenase: Runsl_1146, Runsl_3005; glycine cleavage system T protein (aminomethyltransferase): Runsl_2299; glycine cleavage system H protein: Runsl_1786.

Leucine biosynthesis, 2-oxoisovalerate => 2-oxoisocaproate (module M00432, complete in this genome)
Step 1: 3-Methyl-2-oxobutanoic acid + Acetyl-CoA <=> alpha-Isopropylmalate. alpha-Isopropylmalate + CoA <=> Acetyl-CoA + 3-Methyl-2-oxobutanoic acid + H2O (R01213, EC 2.3.3.13). Catalysed by 2-isopropylmalate synthase: Runsl_0614.
Step 2: alpha-Isopropylmalate => (2R,3S)-3-Isopropylmalate. alpha-Isopropylmalate <=> 2-Isopropylmaleate + H2O (R03968, EC 4.2.1.33). Catalysed by 3-isopropylmalate/(R)-2-methylmalate dehydratase large subunit: Runsl_0746; 3-isopropylmalate/(R)-2-methylmalate dehydratase small subunit: Runsl_0745. Then: (2R,3S)-3-Isopropylmalate <=> 2-Isopropylmaleate + H2O (R04001, EC 4.2.1.33). Catalysed by 3-isopropylmalate/(R)-2-methylmalate dehydratase large subunit: Runsl_0746; 3-isopropylmalate/(R)-2-methylmalate dehydratase small subunit: Runsl_0745.
Step 3: (2R,3S)-3-Isopropylmalate <=> 4-Methyl-2-oxopentanoate. (2R,3S)-3-Isopropylmalate + NAD+ <=> (2S)-2-Isopropyl-3-oxosuccinate + NADH + H+ (R04426, EC 1.1.1.85). Catalysed by 3-isopropylmalate dehydrogenase: Runsl_0742. Then: 4-Methyl-2-oxopentanoate + CO2 <=> (2S)-2-Isopropyl-3-oxosuccinate (R01652). Non-enzymatic.

Fatty acid biosynthesis, initiation (module M00082, complete in this genome)
Step 1: Acetyl-CoA <=> Malonyl-CoA. ATP + Acetyl-CoA + HCO3- <=> ADP + Orthophosphate + Malonyl-CoA (R00742, EC 6.4.1.2). Catalysed by acetyl-CoA carboxylase, biotin carboxylase subunit: Runsl_2684; acetyl-CoA carboxylase carboxyl transferase subunit alpha: Runsl_4553; acetyl-CoA carboxylase carboxyl transferase subunit beta: Runsl_1775; acetyl-CoA carboxylase biotin carboxyl carrier protein: Runsl_2685.
Step 2: Malonyl-CoA <=> Malonyl-[acyl-carrier protein]. Malonyl-CoA + Acyl-carrier protein <=> CoA + Malonyl-[acyl-carrier protein] (R01626, EC 2.3.1.39). Catalysed by [acyl-carrier-protein] S-malonyltransferase: Runsl_3923.
Step 3: From the substrate of step 1: Acetyl-CoA <=> Acetyl-[acyl-carrier protein]. Reaction R01624. No gene is listed for this step.
Step 4: Acetyl-[acyl-carrier protein] + Malonyl-[acyl-carrier protein] <=> Acetoacetyl-[acp]. Reaction R04355 (Runsl_0725), as in step 1 of module M00083.
Alternative to steps 3-4: Acetyl-CoA + Malonyl-[acyl-carrier protein] <=> Acetoacetyl-[acp]. Acetyl-CoA + Malonyl-[acyl-carrier protein] <=> Acetoacetyl-[acp] + CoA + CO2 (R10707, EC 2.3.1.180). Catalysed by 3-oxoacyl-[acyl-carrier-protein] synthase III: Runsl_1274, Runsl_2687, Runsl_3786, Runsl_4007.

dTDP-L-Rha biosynthesis, Glc-1P => dTDP-L-Rha (module M00793, complete in this genome)
Step 1: D-Glucose 1-phosphate <=> dTDP-glucose. dTTP + D-Glucose 1-phosphate <=> Diphosphate + dTDP-glucose (R02328, EC 2.7.7.24). Catalysed by glucose-1-phosphate thymidylyltransferase: Runsl_1885, Runsl_4684.
Step 2: dTDP-glucose <=> dTDP-4-oxo-6-deoxy-D-glucose. dTDP-glucose <=> dTDP-4-oxo-6-deoxy-D-glucose + H2O (R06513, EC 4.2.1.46). Catalysed by dTDP-glucose 4,6-dehydratase: Runsl_2370, Runsl_3190, Runsl_4685.
Step 3: dTDP-4-oxo-6-deoxy-D-glucose <=> dTDP-4-dehydro-beta-L-rhamnose (R06514, EC 5.1.3.13). Catalysed by dTDP-4-dehydrorhamnose 3,5-epimerase: Runsl_3781, Runsl_4686.
Step 4: dTDP-4-dehydro-beta-L-rhamnose <=> dTDP-L-rhamnose. dTDP-L-rhamnose + NADP+ <=> dTDP-4-dehydro-beta-L-rhamnose + NADPH + H+ (R02777, EC 1.1.1.133). Catalysed by dTDP-4-dehydrorhamnose reductase: Runsl_4001, Runsl_4683.

Lipoic acid biosynthesis, plants and bacteria, octanoyl-ACP => dihydrolipoyl-E2/H (module M00881, complete in this genome)
Step 1: Octanoyl-[acp] <=> [Lipoyl-carrier protein E2]-N6-octanoyl-L-lysine. Octanoyl-[acp] + Lipoyl-carrier protein E2 <=> [Lipoyl-carrier protein E2]-N6-octanoyl-L-lysine + Acyl-carrier protein (R12427, EC 2.3.1.181). Catalysed by lipoyl(octanoyl) transferase: Runsl_5000.
Step 2: [Lipoyl-carrier protein E2]-N6-octanoyl-L-lysine <=> Enzyme N6-(dihydrolipoyl)lysine. [Lipoyl-carrier protein E2]-N6-octanoyl-L-lysine + [Fe-S] cluster scaffold protein carrying a [4Fe-4S]2+ cluster + 2 S-Adenosyl-L-methionine + 2 Reduced [2Fe-2S] ferredoxin + 8 H+ <=> Enzyme N6-(dihydrolipoyl)lysine + [Fe-S] cluster scaffold protein + 2 Hydrogen sulfide + 4 Fe2+ + 2 L-Methionine + 2 5'-Deoxyadenosine + 2 Oxidized [2Fe-2S] ferredoxin (R12423, EC 2.8.1.8). Catalysed by lipoyl synthase: Runsl_4050.
Step 3: From the substrate of step 1: Octanoyl-[acp] <=> [Glycine cleavage system H]-N6-octanoyl-L-lysine. Octanoyl-[acp] + Glycine cleavage system H <=> [Glycine cleavage system H]-N6-octanoyl-L-lysine + Acyl-carrier protein (R12428, EC 2.3.1.181). Catalysed by lipoyl(octanoyl) transferase: Runsl_5000.
Step 4: [Glycine cleavage system H]-N6-octanoyl-L-lysine <=> Dihydrolipoylprotein. [Glycine cleavage system H]-N6-octanoyl-L-lysine + [Fe-S] cluster scaffold protein carrying a [4Fe-4S]2+ cluster + 2 S-Adenosyl-L-methionine + 2 Reduced [2Fe-2S] ferredoxin + 8 H+ <=> Dihydrolipoylprotein + [Fe-S] cluster scaffold protein + 2 Hydrogen sulfide + 4 Fe2+ + 2 L-Methionine + 2 5'-Deoxyadenosine + 2 Oxidized [2Fe-2S] ferredoxin (R12424, EC 2.8.1.8). Catalysed by lipoyl synthase: Runsl_4050.

Proline metabolism (module M00972, complete in this genome)
Step 1: L-Ornithine <=> L-Glutamate 5-semialdehyde. L-Ornithine + 2-Oxoglutarate <=> L-Glutamate 5-semialdehyde + L-Glutamate (R00667, EC 2.6.1.13). Catalysed by ornithine--oxo-acid transaminase: Runsl_0659.
Step 2: L-Glutamate 5-semialdehyde <=> (S)-1-Pyrroline-5-carboxylate. L-Glutamate 5-semialdehyde <=> (S)-1-Pyrroline-5-carboxylate + H2O (R03314). Non-enzymatic.
Step 3: (S)-1-Pyrroline-5-carboxylate <=> L-Proline. L-Proline + NAD+ <=> (S)-1-Pyrroline-5-carboxylate + NADH + H+ (R01248, EC 1.5.1.2). Catalysed by pyrroline-5-carboxylate reductase: Runsl_0922. Alternatively: L-Proline + NADP+ <=> (S)-1-Pyrroline-5-carboxylate + NADPH + H+ (R01251, EC 1.5.1.2). Catalysed by pyrroline-5-carboxylate reductase: Runsl_0922.
Step 4: L-Proline <=> (S)-1-Pyrroline-5-carboxylate. L-Proline + Quinone <=> (S)-1-Pyrroline-5-carboxylate + Hydroquinone (R01253, EC 1.5.5.2). Catalysed by proline dehydrogenase: Runsl_1931.

Guanine ribonucleotide degradation, GMP => Urate (module M00959, complete in this genome)
Step 1: GMP <=> Guanosine. GMP + H2O <=> Guanosine + Orthophosphate (R01227, EC 3.1.3.5). Catalysed by 5'-nucleotidase: Runsl_3154, Runsl_3843, Runsl_4145; 5'/3'-nucleotidase: Runsl_0153.
Step 2: Guanosine <=> Guanine. Guanosine + Orthophosphate <=> Guanine + alpha-D-Ribose 1-phosphate (R02147, EC 2.4.2.1). Catalysed by purine-nucleoside phosphorylase: Runsl_4567; purine-nucleoside/S-methyl-5'-thioadenosine phosphorylase / adenosine deaminase: Runsl_5238.
Step 3: Guanine <=> Xanthine. Guanine + H2O <=> Xanthine + Ammonia (R01676, EC 3.5.4.3). Catalysed by guanine deaminase: Runsl_0847.
Step 4: Xanthine <=> Urate. Reaction R02103 (Runsl_3435, Runsl_3434, Runsl_3433), as in step 7 of module M00958.

Astaxanthin biosynthesis, beta-carotene => astaxanthin (module M01044, complete in this genome)
Step 1: beta-Carotene <=> Echinenone. beta-Carotene + 2 Reduced acceptor + 2 Oxygen <=> Echinenone + 2 Acceptor + 3 H2O (R05345, EC 1.14.99.63). Catalysed by beta-carotene/zeaxanthin 4-ketolase: Runsl_3500.
Step 2: Echinenone <=> Canthaxanthin. Echinenone + 2 Reduced acceptor + 2 Oxygen <=> Canthaxanthin + 2 Acceptor + 3 H2O (R07563, EC 1.14.99.63). Catalysed by beta-carotene/zeaxanthin 4-ketolase: Runsl_3500.
Step 3: Canthaxanthin <=> Phoenicoxanthin. Canthaxanthin + 2 Reduced ferredoxin + H+ + Oxygen <=> Phoenicoxanthin + 2 Oxidized ferredoxin + H2O (R07568, EC 1.14.15.24). Catalysed by beta-carotene 3-hydroxylase: Runsl_1382.
Step 4: Phoenicoxanthin <=> Astaxanthin. Phoenicoxanthin + 2 Reduced ferredoxin + H+ + Oxygen <=> Astaxanthin + 2 Oxidized ferredoxin + H2O (R07572, EC 1.14.15.24). Catalysed by beta-carotene 3-hydroxylase: Runsl_1382.

Zeaxanthin biosynthesis, lycopene => beta-carotene => zeaxanthin (module M01045, complete in this genome)
Step 1: Lycopene <=> gamma-Carotene (R05341, EC 5.5.1.19). Catalysed by lycopene beta-cyclase: Runsl_0235, Runsl_4034.
Step 2: gamma-Carotene <=> beta-Carotene (R03824, EC 5.5.1.19). Catalysed by lycopene beta-cyclase: Runsl_0235, Runsl_4034.
Step 3: beta-Carotene => beta-Cryptoxanthin. beta-Carotene + 2 Reduced ferredoxin + H+ + Oxygen <=> beta-Cryptoxanthin + 2 Oxidized ferredoxin + H2O (R07558, EC 1.14.15.24). Catalysed by beta-carotene 3-hydroxylase: Runsl_1382.
Step 4: beta-Cryptoxanthin => Zeaxanthin. beta-Cryptoxanthin + 2 Reduced ferredoxin + H+ + Oxygen <=> Zeaxanthin + 2 Oxidized ferredoxin + H2O (R07559, EC 1.14.15.24). Catalysed by beta-carotene 3-hydroxylase: Runsl_1382.

Proline biosynthesis, glutamate => proline (module M00015, complete in this genome)
Step 1: L-Glutamate <=> L-Glutamyl 5-phosphate. ATP + L-Glutamate <=> ADP + L-Glutamyl 5-phosphate (R00239, EC 2.7.2.11). Catalysed by glutamate 5-kinase: Runsl_2647.
Step 2: L-Glutamyl 5-phosphate <=> L-Glutamate 5-semialdehyde. L-Glutamate 5-semialdehyde + Orthophosphate + NADP+ <=> L-Glutamyl 5-phosphate + NADPH + H+ (R03313, EC 1.2.1.41). Catalysed by glutamate-5-semialdehyde dehydrogenase: Runsl_0913.
Step 3: L-Glutamate 5-semialdehyde <=> (S)-1-Pyrroline-5-carboxylate. L-Glutamate 5-semialdehyde <=> (S)-1-Pyrroline-5-carboxylate + H2O (R03314). Non-enzymatic.
Step 4: (S)-1-Pyrroline-5-carboxylate <=> L-Proline. Reaction R01251 (Runsl_0922), as in step 3 of module M00972.

UDP-Glc biosynthesis, Glc => UDP-Glc (module M00549, complete in this genome)
Step 1: alpha-D-Glucose <=> alpha-D-Glucose 6-phosphate. Reaction R01786 (Runsl_2229, Runsl_2796, Runsl_4741, Runsl_4747, Runsl_4791), as in step 1 of module M00001.
Step 2: alpha-D-Glucose 6-phosphate <=> D-Glucose 1-phosphate. D-Glucose 1-phosphate <=> alpha-D-Glucose 6-phosphate (R00959, EC 5.4.2.2). Catalysed by phosphoglucomutase: Runsl_0542.
Step 3: D-Glucose 1-phosphate <=> UDP-glucose. UTP + D-Glucose 1-phosphate <=> Diphosphate + UDP-glucose (R00289, EC 2.7.7.9). Catalysed by UTP--glucose-1-phosphate uridylyltransferase: Runsl_3036.

Pyruvate oxidation, pyruvate => acetyl-CoA (module M00307, complete in this genome)
Step 1: Pyruvate + Thiamin diphosphate => 2-(alpha-Hydroxyethyl)thiamine diphosphate. Pyruvate + Thiamin diphosphate <=> 2-(alpha-Hydroxyethyl)thiamine diphosphate + CO2 (R00014, EC 1.2.4.1, 2.2.1.6). Catalysed by pyruvate dehydrogenase E1 component subunit alpha: Runsl_5450; pyruvate dehydrogenase E1 component subunit beta: Runsl_0715; acetolactate synthase I/II/III large subunit: Runsl_0757; acetolactate synthase I/III small subunit: Runsl_0756.
Step 2: 2-(alpha-Hydroxyethyl)thiamine diphosphate + Enzyme N6-(lipoyl)lysine <=> [Dihydrolipoyllysine-residue acetyltransferase] S-acetyldihydrolipoyllysine + Thiamin diphosphate (R03270, EC 1.2.4.1). Catalysed by pyruvate dehydrogenase E1 component subunit alpha: Runsl_5450; pyruvate dehydrogenase E1 component subunit beta: Runsl_0715.
Step 3: [Dihydrolipoyllysine-residue acetyltransferase] S-acetyldihydrolipoyllysine => Acetyl-CoA + Enzyme N6-(dihydrolipoyl)lysine. Acetyl-CoA + Enzyme N6-(dihydrolipoyl)lysine <=> CoA + [Dihydrolipoyllysine-residue acetyltransferase] S-acetyldihydrolipoyllysine (R02569, EC 2.3.1.12). Catalysed by pyruvate dehydrogenase E2 component (dihydrolipoyllysine-residue acetyltransferase): Runsl_0230.
Alternative to steps 1-3: Pyruvate <=> Acetyl-CoA. Pyruvate + CoA + NAD+ <=> Acetyl-CoA + CO2 + NADH + H+ (R00209, EC 1.2.1.104). Catalysed by pyruvate dehydrogenase E1 component subunit alpha: Runsl_5450; pyruvate dehydrogenase E1 component subunit beta: Runsl_0715; dihydrolipoyl dehydrogenase: Runsl_1146, Runsl_3005; pyruvate dehydrogenase E2 component (dihydrolipoyllysine-residue acetyltransferase): Runsl_0230. Alternatively: 2 Reduced ferredoxin + Acetyl-CoA + CO2 + 2 H+ <=> 2 Oxidized ferredoxin + Pyruvate + CoA (R01196, EC 1.2.7.11). Catalysed by 2-oxoglutarate/2-oxoacid ferredoxin oxidoreductase subunit alpha: Runsl_4913; 2-oxoglutarate/2-oxoacid ferredoxin oxidoreductase subunit beta: Runsl_4910.
Step 4: Enzyme N6-(dihydrolipoyl)lysine <=> Enzyme N6-(lipoyl)lysine. Reaction R07618 (Runsl_1146, Runsl_3005), as in step 6 of module M00009.

Phosphatidylethanolamine (PE) biosynthesis, PA => PS => PE (module M00093, complete in this genome)
Step 1: Phosphatidate <=> CDP-diacylglycerol. CTP + Phosphatidate <=> Diphosphate + CDP-diacylglycerol (R01799, EC 2.7.7.41). Catalysed by phosphatidate cytidylyltransferase: Runsl_3012.
Step 2: CDP-diacylglycerol <=> Phosphatidylserine. CDP-diacylglycerol + L-Serine <=> CMP + Phosphatidylserine (R01800, EC 2.7.8.8). Catalysed by CDP-diacylglycerol---serine O-phosphatidyltransferase: Runsl_3788.
Step 3: Phosphatidylserine <=> Phosphatidylethanolamine. Phosphatidylserine <=> Phosphatidylethanolamine + CO2 (R02055, EC 4.1.1.65). Catalysed by phosphatidylserine decarboxylase: Runsl_4317.

GDP-L-Fuc biosynthesis, GDP-Man => GDP-L-Fuc (module M01016, complete in this genome)
Step 1: GDP-mannose <=> GDP-4-dehydro-6-deoxy-D-mannose. GDP-mannose <=> GDP-4-dehydro-6-deoxy-D-mannose + H2O (R00888, EC 4.2.1.47). Catalysed by GDPmannose 4,6-dehydratase: Runsl_1512.
Step 2: GDP-4-dehydro-6-deoxy-D-mannose <=> GDP-L-fucose. GDP-L-fucose + NADP+ <=> GDP-4-dehydro-6-deoxy-D-mannose + NADPH + H+ (R05692, EC 1.1.1.271). Catalysed by GDP-L-fucose synthase: Runsl_2206.

UDP-GlcA/GalA biosynthesis, UDP-Glc => UDP-GlcA => UDP-GalA (module M00999, complete in this genome)
Step 1: UDP-glucose <=> UDP-glucuronate. UDP-glucose + H2O + 2 NAD+ <=> UDP-glucuronate + 2 NADH + 2 H+ (R00286, EC 1.1.1.22). Catalysed by UDPglucose 6-dehydrogenase: Runsl_3189.
Step 2: UDP-glucuronate <=> UDP-D-galacturonate (R01385, EC 5.1.3.6). Catalysed by UDP-glucuronate 4-epimerase: Runsl_4676.

UDP-Galf biosynthesis, UDP-Glc => UDP-Galf (module M01004, complete in this genome)
Step 1: UDP-glucose <=> UDP-alpha-D-galactose (R00291, EC 5.1.3.2). Catalysed by UDP-glucose 4-epimerase: Runsl_2369.
Step 2: UDP-alpha-D-galactose <=> UDP-alpha-D-galactofuranose (R00505, EC 5.4.99.9). Catalysed by UDP-galactopyranose mutase: Runsl_0777.

Dicarboxylate-hydroxybutyrate cycle (module M00374, partly present)
Step 1: Acetyl-CoA <=> Pyruvate. Reaction R01196 (Runsl_4913, Runsl_4910), as in the alternative to steps 1-3 of module M00307.
Step 2: Pyruvate <=> Phosphoenolpyruvate. ATP + Pyruvate + H2O <=> AMP + Phosphoenolpyruvate + Orthophosphate (R00199, EC 2.7.9.2). Catalysed by pyruvate, water dikinase: Runsl_0444, Runsl_0445.
Step 3: Phosphoenolpyruvate <=> Oxaloacetate. Orthophosphate + Oxaloacetate <=> H2O + Phosphoenolpyruvate + CO2 (R00345, EC 4.1.1.31). Catalysed by phosphoenolpyruvate carboxylase: Runsl_1765.
Step 4: Oxaloacetate <=> (S)-Malate. Reaction R00342 (Runsl_1624), as in step 10 of module M00009.
Step 5: (S)-Malate <=> Fumarate. Reaction R01082 (Runsl_2905), as in step 9 of module M00009.
Step 6: Fumarate <=> Succinate. Reaction R02164 (Runsl_4724, Runsl_4725, Runsl_4723), as in step 8 of module M00009.
Step 7: Succinate <=> Succinyl-CoA. Reaction R00405 (Runsl_3514, Runsl_4147), as in step 7 of module M00009.
Step 8: Succinyl-CoA <=> Succinate semialdehyde. Reaction R09280. No gene is listed for this step.
Step 9: Succinate semialdehyde <=> 4-Hydroxybutanoic acid. Reaction R09281. No gene is listed for this step.
Step 10: 4-Hydroxybutanoic acid <=> 4-Hydroxybutyryl-CoA. Reaction R09279. No gene is listed for this step.
Step 11: 4-Hydroxybutyryl-CoA <=> Crotonoyl-CoA. 4-Hydroxybutyryl-CoA <=> Crotonoyl-CoA + H2O (R10782, EC 4.2.1.120). Catalysed by 4-hydroxybutyryl-CoA dehydratase / vinylacetyl-CoA-Delta-isomerase: Runsl_1400.
Step 12: Crotonoyl-CoA <=> (S)-3-Hydroxybutanoyl-CoA. Reaction R03026 (Runsl_5517), as in step 26 of module M00087.
Step 13: (S)-3-Hydroxybutanoyl-CoA <=> Acetoacetyl-CoA. Reaction R01975 (Runsl_5517, Runsl_1746), as in step 27 of module M00087.
Step 14: Acetoacetyl-CoA <=> Acetyl-CoA. Reaction R00238 (Runsl_1649, Runsl_5518, Runsl_0602), as in step 28 of module M00087.

Pentose phosphate pathway (Pentose phosphate cycle) (module M00004, partly present)
Step 1: beta-D-Glucose 6-phosphate <=> D-Glucono-1,5-lactone 6-phosphate. Reaction R02736 or R10907. No gene is listed for this step.
Step 2: D-Glucono-1,5-lactone 6-phosphate <=> 6-Phospho-D-gluconate. D-Glucono-1,5-lactone 6-phosphate + H2O <=> 6-Phospho-D-gluconate (R02035, EC 3.1.1.31). Catalysed by 6-phosphogluconolactonase: Runsl_2242.
Step 3: 6-Phospho-D-gluconate <=> D-Ribulose 5-phosphate. 6-Phospho-D-gluconate + NADP+ <=> D-Ribulose 5-phosphate + CO2 + NADPH + H+ (R01528, EC 1.1.1.44). Catalysed by 6-phosphogluconate dehydrogenase: Runsl_4488. Alternatively: 6-Phospho-D-gluconate + NAD+ <=> D-Ribulose 5-phosphate + CO2 + NADH + H+ (R10221, EC 1.1.1.343). Catalysed by 6-phosphogluconate dehydrogenase: Runsl_4488.
Step 4: D-Ribulose 5-phosphate <=> D-Xylulose 5-phosphate. Reaction R01529 (Runsl_4397), as in step 4 of module M00007.
Step 5: From the product of step 3: D-Ribulose 5-phosphate <=> D-Ribose 5-phosphate. Reaction R01056 (Runsl_4861), as in step 5 of module M00007.
Step 6: D-Ribose 5-phosphate + D-Xylulose 5-phosphate <=> Sedoheptulose 7-phosphate + D-Glyceraldehyde 3-phosphate. Reaction R01641 (Runsl_3656, Runsl_3660, Runsl_3968, Runsl_3971), as in step 3 of module M00007.
Step 7: Sedoheptulose 7-phosphate + D-Glyceraldehyde 3-phosphate <=> D-Erythrose 4-phosphate + D-Fructose 6-phosphate. Reaction R08575 (Runsl_0202, Runsl_1286), as in step 2 of module M00007.
Step 8: D-Erythrose 4-phosphate + D-Xylulose 5-phosphate <=> D-Fructose 6-phosphate + D-Glyceraldehyde 3-phosphate. Reaction R01067 (Runsl_3656, Runsl_3660, Runsl_3968, Runsl_3971), as in step 1 of module M00007.
Step 9: D-Fructose 6-phosphate <=> alpha-D-Glucose 6-phosphate. Reaction R13199 (Runsl_4028), as in step 2 of module M00001.
Step 10: alpha-D-Glucose 6-phosphate <=> beta-D-Glucose 6-phosphate (R02739, EC 5.3.1.9). Catalysed by glucose-6-phosphate isomerase: Runsl_4028.

KDO2-lipid A biosynthesis, Raetz pathway, LpxL-LpxM type (module M00060, partly present)
Step 1: UDP-N-acetyl-alpha-D-glucosamine <=> UDP-3-O-(3-hydroxytetradecanoyl)-N-acetylglucosamine. (3R)-3-Hydroxytetradecanoyl-[acyl-carrier protein] + UDP-N-acetyl-alpha-D-glucosamine <=> Acyl-carrier protein + UDP-3-O-(3-hydroxytetradecanoyl)-N-acetylglucosamine (R04567, EC 2.3.1.129). Catalysed by UDP-N-acetylglucosamine acyltransferase: Runsl_0840.
Step 2: UDP-3-O-(3-hydroxytetradecanoyl)-N-acetylglucosamine <=> UDP-3-O-(3-hydroxytetradecanoyl)-D-glucosamine. UDP-3-O-(3-hydroxytetradecanoyl)-N-acetylglucosamine + H2O <=> UDP-3-O-(3-hydroxytetradecanoyl)-D-glucosamine + Acetate (R04587, EC 3.5.1.108). Catalysed by UDP-3-O-[3-hydroxymyristoyl] N-acetylglucosamine deacetylase / 3-hydroxyacyl-[acyl-carrier-protein] dehydratase: Runsl_0839.
Step 3: UDP-3-O-(3-hydroxytetradecanoyl)-D-glucosamine <=> UDP-2,3-bis(3-hydroxytetradecanoyl)glucosamine. UDP-3-O-(3-hydroxytetradecanoyl)-D-glucosamine + (3R)-3-Hydroxytetradecanoyl-[acyl-carrier protein] <=> UDP-2,3-bis(3-hydroxytetradecanoyl)glucosamine + Acyl-carrier protein (R04550, EC 2.3.1.191). Catalysed by UDP-3-O-[3-hydroxymyristoyl] glucosamine N-acyltransferase: Runsl_0838.
Step 4: UDP-2,3-bis(3-hydroxytetradecanoyl)glucosamine <=> Lipid X. UDP-2,3-bis(3-hydroxytetradecanoyl)glucosamine + H2O <=> UMP + Lipid X (R04549, EC 3.6.1.54). Catalysed by UDP-2,3-diacylglucosamine hydrolase: Runsl_3014.
Step 5: UDP-2,3-bis(3-hydroxytetradecanoyl)glucosamine + Lipid X <=> Lipid A disaccharide. UDP-2,3-bis(3-hydroxytetradecanoyl)glucosamine + Lipid X <=> UDP + Lipid A disaccharide (R04606, EC 2.4.1.182). Catalysed by lipid-A-disaccharide synthase: Runsl_3468.
Step 6: Lipid A disaccharide <=> 2,3,2'3'-Tetrakis(3-hydroxytetradecanoyl)-D-glucosaminyl-1,6-beta-D-glucosamine 1,4'-bisphosphate. ATP + Lipid A disaccharide <=> ADP + 2,3,2'3'-Tetrakis(3-hydroxytetradecanoyl)-D-glucosaminyl-1,6-beta-D-glucosamine 1,4'-bisphosphate (R04657, EC 2.7.1.130). Catalysed by tetraacyldisaccharide 4'-kinase: Runsl_3977.
Step 7: 2,3,2'3'-Tetrakis(3-hydroxytetradecanoyl)-D-glucosaminyl-1,6-beta-D-glucosamine 1,4'-bisphosphate <=> 3-Deoxy-D-manno-octulosonyl-lipid IV(A). 2,3,2'3'-Tetrakis(3-hydroxytetradecanoyl)-D-glucosaminyl-1,6-beta-D-glucosamine 1,4'-bisphosphate + CMP-3-deoxy-D-manno-octulosonate <=> 3-Deoxy-D-manno-octulosonyl-lipid IV(A) + CMP (R04658, EC 2.4.99.12). Catalysed by 3-deoxy-D-manno-octulosonic-acid transferase: Runsl_2893.
Step 8: 3-Deoxy-D-manno-octulosonyl-lipid IV(A) <=> KDO2-lipid IVA. 3-Deoxy-D-manno-octulosonyl-lipid IV(A) + CMP-3-deoxy-D-manno-octulosonate <=> KDO2-lipid IVA + CMP (R05074, EC 2.4.99.13). Catalysed by 3-deoxy-D-manno-octulosonic-acid transferase: Runsl_2893.
Step 9: KDO2-lipid IVA <=> Lauroyl-KDO2-lipid IV(A). Dodecanoyl-[acyl-carrier protein] + KDO2-lipid IVA <=> Lauroyl-KDO2-lipid IV(A) + Acyl-carrier protein (R05146, EC 2.3.1.241). Catalysed by Kdo2-lipid IVA lauroyltransferase/acyltransferase: Runsl_5315.
Step 10: Lauroyl-KDO2-lipid IV(A) <=> KDO2-lipid A. Reaction R05075. No gene is listed for this step.

Lysine biosynthesis, succinyl-DAP pathway, aspartate => lysine (module M00016, partly present)
Step 1: L-Aspartate <=> 4-Phospho-L-aspartate. Reaction R00480 (Runsl_1054, Runsl_0408), as in step 1 of module M00017.
Step 2: 4-Phospho-L-aspartate <=> L-Aspartate 4-semialdehyde. Reaction R02291 (Runsl_2821), as in step 2 of module M00017.
Step 3: L-Aspartate 4-semialdehyde <=> (2S,4S)-4-Hydroxy-2,3,4,5-tetrahydrodipicolinate. Reaction R10147 (Runsl_2952, Runsl_3083), as in step 3 of module M00527.
Step 4: (2S,4S)-4-Hydroxy-2,3,4,5-tetrahydrodipicolinate <=> 2,3,4,5-Tetrahydrodipicolinate. Reaction R04198 (Runsl_5608), as in step 4 of module M00527. Alternatively: Reaction R04199 (Runsl_5608), as in step 4 of module M00527.
Step 5: 2,3,4,5-Tetrahydrodipicolinate <=> N-Succinyl-2-L-amino-6-oxoheptanedioate. Succinyl-CoA + 2,3,4,5-Tetrahydrodipicolinate + H2O <=> CoA + N-Succinyl-2-L-amino-6-oxoheptanedioate (R04365, EC 2.3.1.117). Catalysed by 2,3,4,5-tetrahydropyridine-2,6-dicarboxylate N-succinyltransferase: Runsl_4577.
Step 6: N-Succinyl-2-L-amino-6-oxoheptanedioate <=> N-Succinyl-LL-2,6-diaminoheptanedioate. N-Succinyl-LL-2,6-diaminoheptanedioate + 2-Oxoglutarate <=> N-Succinyl-2-L-amino-6-oxoheptanedioate + L-Glutamate (R04475, EC 2.6.1.17). Catalysed by acetylornithine/N-succinyldiaminopimelate aminotransferase: Runsl_2390.
Step 7: N-Succinyl-LL-2,6-diaminoheptanedioate <=> LL-2,6-Diaminoheptanedioate. Reaction R02734. No gene is listed for this step.
Step 8: LL-2,6-Diaminoheptanedioate <=> meso-2,6-Diaminoheptanedioate. Reaction R02735 (Runsl_5414), as in step 6 of module M00527.
Step 9: meso-2,6-Diaminoheptanedioate <=> L-Lysine. Reaction R00451 (Runsl_5558), as in step 7 of module M00527.

Menaquinone biosynthesis, chorismate (+ polyprenyl-PP) => menaquinol (module M00116, partly present)
Step 1: Chorismate <=> Isochorismate (R01717, EC 5.4.4.2). Catalysed by isochorismate synthase: Runsl_0386.
Step 2: Isochorismate <=> 2-Succinyl-5-enolpyruvyl-6-hydroxy-3-cyclohexene-1-carboxylate. Isochorismate + 2-Oxoglutarate <=> 2-Succinyl-5-enolpyruvyl-6-hydroxy-3-cyclohexene-1-carboxylate + CO2 (R08165, EC 2.2.1.9). Catalysed by 2-succinyl-5-enolpyruvyl-6-hydroxy-3-cyclohexene-1-carboxylate synthase: Runsl_0174.
Step 3: 2-Succinyl-5-enolpyruvyl-6-hydroxy-3-cyclohexene-1-carboxylate <=> (1R,6R)-6-Hydroxy-2-succinylcyclohexa-2,4-diene-1-carboxylate. Reaction R08166. No gene is listed for this step.
Step 4: (1R,6R)-6-Hydroxy-2-succinylcyclohexa-2,4-diene-1-carboxylate <=> 2-Succinylbenzoate. 2-Succinylbenzoate + H2O <=> (1R,6R)-6-Hydroxy-2-succinylcyclohexa-2,4-diene-1-carboxylate (R04031, EC 4.2.1.113). Catalysed by o-succinylbenzoate synthase: Runsl_3978.
